Biosynthesis of siderophore group nonribosomal peptides - Brucella sp. BO3
KEGG pathway brub01053
Organism: Brucella sp. BO3 (Prokaryotes > Bacteria > Alphaproteobacteria > Brucella)
Derived from the reference map by orthology, which does not show that the pathway is active here.
Only part of this genome's gene assignments is listed here.
Class: Metabolism > Metabolism of terpenoids and polyketides

Reactions:
  (2S,3S)-2,3-Dihydro-2,3-dihydroxybenzoate => 2,3-Dihydroxybenzoate. (2S,3S)-2,3-Dihydro-2,3-dihydroxybenzoate + NAD+ <=> 2,3-Dihydroxybenzoate + NADH + H+ (R01505, EC 1.3.1.28). Catalysed by 2,3-dihydro-2,3-dihydroxybenzoate dehydrogenase: dhbA (GRI33_11565).
